iEcDH1_1363 (pascalaldo/bigg_models_data): Glycine and Serine Metabolism
Organism: an organism or community that the file does not name
14 reactions and 14 genes.

- NADP+ + D-Serine <=> NADPH + H+ + 2-Aminomalonate semialdehyde in the cytosol. D-serine dehydrogenase, encoded by EcDH1_2106.
- L-Serine + NADP+ <=> NADPH + H+ + 2-Aminomalonate semialdehyde in the cytosol. L-serine dehydrogenase (EC 1.1.1.276), encoded by EcDH1_2106.
- ATP + (R)-Glycerate => D-Glycerate 2-phosphate + H+ + ADP in the cytosol. glycerate kinase (EC 2.7.1.165, 2.7.1.31), encoded by EcDH1_0581.
- N-Methyltryptophan + O2 + H2O => L-Tryptophan + Formaldehyde + Hydrogen peroxide in the cytosol. N-methyltryptophan oxidase (EC 1.5.3.2), encoded by EcDH1_2587.
- NAD+ + 3-Phospho-D-glycerate => 3-Phosphohydroxypyruvate + NADH + H+ in the cytosol. phosphoglycerate dehydrogenase (EC 1.1.1.95), encoded by EcDH1_0780.
- L-Glutamate + 3-Phosphohydroxypyruvate => O-Phospho-L-serine + 2-Oxoglutarate in the cytosol. phosphoserine transaminase (EC 2.6.1.52), encoded by EcDH1_2736.
- O-Phospho-L-serine + H2O => L-Serine + Phosphate in the cytosol. phosphoserine phosphatase (L-serine) (EC 3.1.3.3), encoded by EcDH1_3610.
- L-Serine + 5,6,7,8-Tetrahydrofolate <=> Glycine + 5,10-Methylenetetrahydrofolate + H2O in the cytosol. glycine hydroxymethyltransferase, reversible (EC 2.1.2.1), encoded by EcDH1_1117.
- Glycine + Acetyl-CoA <=> CoA + L-2-Amino-3-oxobutanoate in the cytosol. glycine C-acetyltransferase (EC 2.3.1.29, 2.3.1.37), encoded by EcDH1_0088.
- L-Serine => Ammonium + Pyruvate in the cytosol. L-serine deaminase (EC 4.3.1.15, 4.3.1.17, 4.3.1.19), encoded by EcDH1_0591 or EcDH1_1829 or EcDH1_1829 or EcDH1_4259.
- O-Phospho-L-serine + H2O => Phosphate + L-Serine in the periplasm. phospho-L-serine phosphatase (periplasmic) (EC 3.1.3.3), encoded by EcDH1_3937.
- Sarcosine + O2 + H2O => Glycine + Formaldehyde + Hydrogen peroxide in the cytosol. sarcosine oxidase (EC 1.5.3.1), encoded by EcDH1_2587.
- D-Serine => Ammonium + Pyruvate in the cytosol. D-serine deaminase (EC 4.3.1.18), encoded by EcDH1_1291.
- NAD+ + L-Threonine => NADH + H+ + L-2-Amino-3-oxobutanoate in the cytosol. L-threonine dehydrogenase (EC 1.1.1.103), encoded by EcDH1_0089.

Genes: EcDH1_2106, EcDH1_1117, EcDH1_0088, EcDH1_0581, EcDH1_2587, EcDH1_0780, EcDH1_2736, EcDH1_3610, EcDH1_3937, EcDH1_1291, EcDH1_0591, EcDH1_1829, EcDH1_4259, EcDH1_0089